Glutathione metabolism in Homo sapiens
Subsystem of UO_31 (SysBioChalmers/EnzymeConstrained_humanModels), a genome-scale metabolic model of Homo sapiens. It holds 17 reactions and 24 genes.

1. HMR_3933, EC 1.1.1.284
   formylglutathione + H+ + NADH <=> hydroxymethylglutathione + NAD+  (cytosol)
   Genes: ADH5
   Evidence: PMID 18288723

2. HMR_3937, EC 3.1.2.12
   formylglutathione + H2O => formate + GSH + H+  (cytosol)
   Genes: ESD
   Evidence: PMID 18288723

3. HMR_4116, EC 1.11.1.9, 1.11.1.15
   2 GSH + H2O2 => GSSG + 2 H2O  (cytosol)
   Genes: GPX7 or PRDX1 or PRDX6 or PRDX5 or GPX8 or PRDX3 or GPX4 or PRDX2 or GPX3 or GPX1
   Evidence: PMID 12427732, 2229017, 25178, 28781, 4209402, 6882790, 7437054

4. HMR_3868, EC 1.8.1.7
   GSSG + H+ + NADH => 2 GSH + NAD+  (cytosol)
   Genes: GSR
   Evidence: PMID 10781871, 12821209, 237878, 31912, 4380255, 8981046, 9621574

5. HMR_4175, EC 2.3.2.2, 3.4.11.4
   GSH + H2O => cys-gly + glutamate  (cytosol)
   Genes: GGT1 or GGT7
   Evidence: PMID 1968061, 3511062

6. HMR_4328, EC 3.4.11.1, 3.4.11.2
   cys-gly + H2O => cysteine + glycine  (cytosol)
   Genes: LAP3 or NPEPPS or ANPEP
   Evidence: PMID 16189153, 9751082

7. HMR_4324, EC 6.3.2.2
   ATP + cysteine + glutamate => ADP + gamma-glutamyl-cysteine + H+ + Pi  (cytosol)
   Genes: GCLC and GCLM
   Evidence: PMID 10218110, 10978506

8. HMR_4326, EC 6.3.2.3
   ATP + gamma-glutamyl-cysteine + glycine => ADP + GSH + H+ + Pi  (cytosol)
   Genes: GSS
   Evidence: PMID 10978506, 11080313, 2888673

9. HMR_8769, EC 2.3.2.2
   alanine [cytosol] + GSH [cytosol] => (5-L-glutamyl)-L-amino acid [extracellular] + cys-gly [extracellular]
   Genes: GGT1 or GGT7

10. HMR_8770, EC 2.3.2.4
   (5-L-glutamyl)-L-amino acid [extracellular] => 5-oxoproline [cytosol] + alanine [cytosol]
   Genes: GGCT or GGACT

11. HMR_3889, EC 3.5.2.9
   5-oxoproline + ATP + 2 H2O => ADP + glutamate + H+ + Pi  (cytosol)
   Genes: OPLAH
   Evidence: PMID 10078874, 9516961

12. HMR_4329, EC 3.4.11.1, 3.4.11.2
   cys-gly + H2O => cysteine + glycine  (extracellular)
   Genes: LAP3 or NPEPPS or ANPEP
   Evidence: PMID 16189153, 9751082

13. HMR_4708, EC 2.3.2.4
   gamma-glutamyl-cysteine => 5-oxoproline + cysteine  (cytosol)
   Genes: GGCT or GGACT
   Evidence: PMID 6137189

14. HMR_4120, EC 1.11.1.9, 1.11.1.15
   2 GSH + H2O2 => GSSG + 2 H2O  (extracellular)
   Genes: GPX7 or PRDX1 or PRDX6 or PRDX5 or GPX8 or PRDX3 or GPX4 or PRDX2 or GPX3 or GPX1
   Evidence: PMID 12427732, 2229017, 25178, 28781, 4209402, 6882790, 7437054

15. HMR_4176, EC 2.3.2.2, 3.4.11.4
   GSH + H2O => cys-gly + glutamate  (extracellular)
   Genes: GGT1 or GGT7
   Evidence: PMID 1968061, 3511062

16. HMR_3869, EC 1.8.1.7
   GSSG + H+ + NADH => 2 GSH + NAD+  (mitochondria)
   Genes: GSR
   Evidence: PMID 10781871, 12821209, 237878, 31912, 4380255, 8981046, 9621574

17. HMR_4121, EC 1.11.1.9, 1.11.1.15
   2 GSH + H2O2 => GSSG + 2 H2O  (mitochondria)
   Genes: GPX7 or PRDX1 or PRDX6 or PRDX5 or GPX8 or PRDX3 or GPX4 or PRDX2 or GPX3 or GPX1
   Evidence: PMID 12427732, 2229017, 25178, 28781, 4209402, 6882790, 7437054